One subsystem of AGORA 1.03 Atopobium minutum 10063974, a genome-scale metabolic model of Atopobium minutum 10063974: 9 reactions and 5 genes.

- 5-amino-1-(5-phospho-D-ribosyl)imidazole-4-carboxylate + proton → 5-amino-1-(5-phospho-D-ribosyl)imidazole + carbon dioxide in the cytosol. 5aizc decarboxylase, encoded by (g.32451.CDS.405 and unknown gene) or g.32451.CDS.405.
- Water + IMP → Inosine + hydrogenphosphate in the cytosol. 5-Nucleotidase (IMP) (EC 3.1.3.5, 3.1.3.99), no gene assigned.
- Inosine + hydrogenphosphate ⇌ Hypoxanthine + alpha-D-Ribose 1-phosphate in the cytosol. Purine-Nucleoside Phosphorylase (Inosine) (EC 2.4.2.1, 2.4.2.15), encoded by g.32451.CDS.114 or g.32451.CDS.237.
- Deoxyinosine + hydrogenphosphate ⇌ 2-Deoxy-D-ribose 1-phosphate + Hypoxanthine in the cytosol. Purine-Nucleoside Phosphorylase (Deoxyinosine) (EC 2.4.2.1, 2.4.2.4), encoded by g.32451.CDS.237 or g.32451.CDS.114.
- 2-deoxyadenosine + hydrogenphosphate ⇌ 2-Deoxy-D-ribose 1-phosphate + Adenine in the cytosol. Purine-Nucleoside Phosphorylase (Deoxyadenosine) (EC 2.4.2.1), encoded by g.32451.CDS.237 or g.32451.CDS.114.
- Deoxyguanosine + hydrogenphosphate ⇌ 2-Deoxy-D-ribose 1-phosphate + Guanine in the cytosol. Purine-Nucleoside Phosphorylase (Deoxyguanosine) (EC 2.4.2.1, 2.4.2.4), encoded by g.32451.CDS.237 or g.32451.CDS.114.
- Guanosine + hydrogenphosphate ⇌ Guanine + alpha-D-Ribose 1-phosphate in the cytosol. Purine-Nucleoside Phosphorylase (Guanosine) (EC 2.4.2.1, 2.4.2.15), encoded by g.32451.CDS.114 or g.32451.CDS.237.
- Water + Ureidoglycine ⇌ Ammonium + (-)-Ureidoglycolate in the cytosol. Ureidoglycine aminohydrolase, encoded by g.32451.CDS.635.
- Diphosphate + Xanthosine 5-phosphate ⇌ 5-Phospho-alpha-D-ribose 1-diphosphate + Xanthine in the cytosol. Xanthine phosphoribosyltransferase, reversible, encoded by g.32451.CDS.386.

Genes: g.32451.CDS.405, g.32451.CDS.237, g.32451.CDS.114, g.32451.CDS.635, g.32451.CDS.386

Subsystem: Purine catabolism